One subsystem of Model Exported from COBRA Toolbox (emilpaulitz/PCM), a genome-scale metabolic model of an organism or community that the file does not name: 3 reactions and 1 gene.

1. 5-amino-1-(5-phospho-D-ribosyl)imidazole formate-lyase (decarboxylating, 4-amino-2-methyl-5-phosphomethylpyrimidine-forming), EC 4.1.99.17
   5-Aminoimidazole ribonucleotide + S-Adenosylmethionine + 1.45132 prot_O82392 => Formate + L-Methionine + H+, proton + CO + 4-Amino-2-methyl-5-(phosphooxymethyl)pyrimidine + 5'-Deoxyadenosine  (chloroplast)
   Genes: At2g29630

2. 5-amino-1-(5-phospho-D-ribosyl)imidazole formate-lyase (decarboxylating, 4-amino-2-methyl-5-phosphomethylpyrimidine-forming) (reversible), EC 4.1.99.17
   Formate + L-Methionine + H+, proton + CO + 4-Amino-2-methyl-5-(phosphooxymethyl)pyrimidine + 5'-Deoxyadenosine + 0.991049 prot_O82392 => 5-Aminoimidazole ribonucleotide + S-Adenosylmethionine  (chloroplast)
   Genes: At2g29630

3. ATP:4-amino-2-methyl-5-phosphomethylpyrimidine phosphotransferase, EC 2.7.4.7
   Adenosine 5-triphosphate + 4-Amino-2-methyl-5-(phosphooxymethyl)pyrimidine + 0.447034 prot_standard => Adenosine 5-diphosphate + 2 H+, proton + 4-Amino-5-hydroxymethyl-2-methylpyrimidine diphosphate  (chloroplast)
   Note: Imported from aragem model, gpr from Uniprot

Subsystem: MetaCyc:4-amino-2-methyl-5-diphosphomethylpyrimidine biosynthesis I